AGORA2 Enterococcus faecalis TX0470: Cell wall biosynthesis
Organism: Enterococcus faecalis TX0470
66 reactions and 43 genes.

1. dTDP-4-amino-4,6-dideoxy-D-glucose ammonia-lyase(dTDP-3-oxo-4,6-dideoxy-D-glucose-forming)
   dTDP-4-amino-4,6-dideoxy-D-galactose <-> dTDP-3-oxo-4,6-dideoxy-D-glucose + Ammonium  (cytosol)
   Genes: WP_002407558.1 or HMPREF9510_RS12920

2. R07384
   CMP + 2 proton + Plasmenylethanolamine <-> 1-Alkenyl-2-acylglycerol + CDP-ethanolamine(1-)  (cytosol)
   Genes: HMPREF9510_RS12350 or WP_002355894.1

3. CDP-glycerol polyglycerophosphate glycerophosphotransferase
   N-Acetyl-beta-D-mannosaminyl-1,4-N-acetyl-D- glucosaminyldiphosphoundecaprenol + 45 CDPglycerol <-> 45 CMP + 45 proton + Prenol-45n teichoic acid  (cytosol)
   Genes: HMPREF9510_RS11135 and unknown gene

4. D-alanine-polyphosphoribitol ligase
   45 D-alanine + 45 ATP + Prenol-45n teichoic acid -> 45 AMP + 45 Water + 45 Diphosphate + Prenol-45n teichoic acid-alanine substituted  (cytosol)
   Genes: HMPREF9510_RS07760 and HMPREF9510_RS07755 and HMPREF9510_RS07745 and (HMPREF9510_RS07750 or WP_002356389.1)

5. Teichoic acid D-alanine substituted export
   Peptidoglycan polymer (n-1 subunits) + Prenol-45n teichoic acid-alanine substituted <-> glycerol teichoic acid (n=45), linked, D-ala substituted + Undecaprenyl phosphate  (cytosol)
   Genes: HMPREF9510_RS14120 and HMPREF9510_RS14125

6. UDP-N-acetylglucosamine:undecaprenylphosphate N-acetylglucosamine -1-phosphate transferase, EC 2.7.8.33
   UDP-N-acetyl-alpha-D-glucosamine(2-) + Undecaprenyl phosphate -> UMP + Undecaprenyl diphospho N-acetyl-glucosamine  (cytosol)
   Genes: HMPREF9510_RS14185 or WP_002407480.1

7. Minor teichoic acid synthesis (n=30)
   Water + 30 UDP-N-acetyl-D-galactosamine(2-) + 30 UDPglucose <-> minor teichoic acid (acetylgalactosamine glucose phosphate, n=30) + 30 UDP + 30 UMP  (cytosol)

8. phospho-N-acetylmuramoyl-pentapeptide-transferase (gamma-glutamate), EC 2.7.8.13
   UDP-N-acetylmuramoyl-L-alanyl-gamma-D-glutamyl-L-lysyl-D-alanyl-D-alanine + Undecaprenyl phosphate -> Undecaprenyl-diphospho-N-acetylmuramoyl-L-alanyl-gamma-D-glutamyl-L-lysyl-D-alanyl-D-alanine + UMP  (cytosol)
   Genes: WP_002355894.1 or HMPREF9510_RS12350

9. UDP-N-acetylglucosamine-N-acetylmuramyl-(pentapeptide)pyrophosphoryl-undecaprenol N-acetylglucosamine transferase, EC 2.4.1.227
   Undecaprenyl-diphospho-N-acetylmuramoyl-L-alanyl-gamma-D-glutamyl-L-lysyl-D-alanyl-D-alanine + UDP-N-acetyl-alpha-D-glucosamine(2-) -> proton + Undecaprenyl-diphospho-N-acetylmuramoyl-(N-acetylglucosamine)-L-alanyl-gamma-D-glutamyl-L-lysyl-D-alanyl-D-alanine + UDP  (cytosol)
   Genes: HMPREF9510_RS12340 or WP_010819882.1

10. glutamine synthetase (uaaGgla), EC 6.3.1.2
   ATP + Ammonium + Undecaprenyl-diphospho-N-acetylmuramoyl-(N-acetylglucosamine)-L-alanyl-gamma-D-glutamyl-L-lysyl-D-alanyl-D-alanine -> ADP + proton + hydrogenphosphate + Undecaprenyl-diphospho-N-acetylmuramoyl-(N-acetylglucosamine)-L-alanyl-D-isoglutaminyl-L-lysyl-D-alanyl-D-alanine  (cytosol)
   Genes: HMPREF9510_RS11175

11. phospho-N-acetylmuramoyl-pentapeptide-transferase (meso-2,6-diaminopimelate), EC 2.7.8.13
   Undecaprenyl phosphate + UDP-N-acetylmuramoyl-L-alanyl-D-glutamyl-meso-2,6-diaminopimeloyl-D-alanyl-D-alanine -> Undecaprenyl-diphospho-N-acetylmuramoyl-L-alanyl-D-glutamyl-meso-2,6-diaminopimeloyl-D-alanyl-D-alanine + UMP  (cytosol)
   Genes: WP_002355894.1 or HMPREF9510_RS12350

12. UDP-N-acetylglucosamine-N-acetylmuramyl-(pentapeptide)pyrophosphoryl-undecaprenol N-acetylglucosamine transferase, EC 2.4.1.227
   UDP-N-acetyl-alpha-D-glucosamine(2-) + Undecaprenyl-diphospho-N-acetylmuramoyl-L-alanyl-D-glutamyl-meso-2,6-diaminopimeloyl-D-alanyl-D-alanine -> proton + Undecaprenyl-diphospho-N-acetylmuramoyl-(N-acetylglucosamine)-L-ala-D-glu-meso-2,6-diaminopimeloyl-D-ala-D-ala + UDP  (cytosol)
   Genes: HMPREF9510_RS12340 or WP_010819882.1

13. glutamine synthetase (uaagmda), EC 6.3.1.2
   ATP + Ammonium + Undecaprenyl-diphospho-N-acetylmuramoyl-(N-acetylglucosamine)-L-ala-D-glu-meso-2,6-diaminopimeloyl-D-ala-D-ala -> ADP + proton + hydrogenphosphate + Undecaprenyl-diphospho-N-acetylmuramoyl-(N-acetylglucosamine)-L-alanyl-D-glutaminyl-meso-2,6-diaminopimeloyl-D-alanyl-D-alanine  (cytosol)
   Genes: HMPREF9510_RS11175

14. Peptidoglycan subunit synthesis
   Peptidoglycan polymer (n-1 subunits) + proton + Undecaprenyl-diphospho-N-acetylmuramoyl-(N-acetylglucosamine)-L-ala-D-glu-meso-2,6-diaminopimeloyl-D-ala-D-ala -> Peptidoglycan polymer (n subunits) + Carbon dioxide + Undecaprenyl diphosphate  (cytosol)
   Genes: HMPREF9510_RS16020 or HMPREF9510_RS08555 or HMPREF9510_RS05445

15. undecaprenyl-diphosphatase, EC 3.6.1.27
   Water + Undecaprenyl diphosphate -> proton + hydrogenphosphate + Undecaprenyl phosphate  (cytosol)
   Genes: WP_002356708.1 or HMPREF9510_RS06570

16. Teichoic acid glucose substituted export
   Peptidoglycan polymer (n-1 subunits) + Prenol-45n teichoic acid-glucose substituted <-> glycerol teichoic acid (n=45), linked, glucose substituted + Undecaprenyl phosphate  (cytosol)
   Genes: HMPREF9510_RS14125 and HMPREF9510_RS14120

17. Teichoic acid unsubstituted export
   Peptidoglycan polymer (n-1 subunits) + Prenol-45n teichoic acid <-> glycerol teichoic acid (n=45), linked, unsubstituted + Undecaprenyl phosphate  (cytosol)
   Genes: HMPREF9510_RS14125 and HMPREF9510_RS14120

18. Polyglycerol-phosphate alpha-glucosyltransferase
   Prenol-45n teichoic acid + 45 UDPglucose <-> 45 proton + Prenol-45n teichoic acid-glucose substituted + 45 UDP  (cytosol)

19. Ethanolamine ammonia-lyase, EC 4.3.1.7
   Ethanolamine -> Acetaldehyde + Ammonium  (cytosol)
   Genes: HMPREF9510_RS04765 or (WP_002363986.1 or HMPREF9510_RS04760) or (HMPREF9510_RS06195 or WP_002356808.1)

20. glucosamine-1-phosphate N-acetyltransferase, EC 2.3.1.157
   Acetyl-CoA + D-Glucosamine 1-phosphate -> N-Acetyl-D-glucosamine 1-phosphate + Coenzyme A + proton  (cytosol)
   Genes: 749507.3.1916_5_4.peg

21. glutamine synthetase (uaaAgld), EC 6.3.1.2
   ATP + Ammonium + Undecaprenyl-diphospho-N-acetylmuramoyl-(N-acetylglucosamine)-L-alanyl-D-glutamyl-L-lysyl-D-alanyl-D-alanine -> ADP + proton + hydrogenphosphate + Undecaprenyl-diphospho-N-acetylmuramoyl-(N-acetylglucosamine)-L-alanyl-D-glutaminyl-L-lysyl-D-alanyl-D-alanine  (cytosol)
   Genes: HMPREF9510_RS11175

22. Hexadecanoyl(palmitoyl)-glycerol-3-phosphate O-acyltransferase
   Glycerol 3-phosphate + fa6coa,Iso-C16:0 CoA Isohexadecanoyl-CoA <-> 1-hexadecanoyl-sn-glycerol 3-phosphate + Coenzyme A  (cytosol)
   Genes: WP_002360243.1 or (HMPREF9510_RS17360 and HMPREF9510_RS04820)

23. isoheptadecanoyl-UDP-glucosyltransferase (monoglucosyl)
   1,2-Diisoheptadecanoyl-sn-glycerol + UDPglucose <-> proton + Monoglucosyl-1,2 diisoheptadecanoylglycerol + UDP  (cytosol)

24. isoheptadecanoyl-UDP-glucosyltransferase (diglucosyl)
   Monoglucosyl-1,2 diisoheptadecanoylglycerol + UDPglucose <-> Diglucosyl-1,2 diisoheptadecanoylglycerol + proton + UDP  (cytosol)

25. isoheptadecanoyl-lipoteichoic acid synthesis (n=24), linked, unsubstituted, EC 2.7.8.12
   24 CDPglycerol + Diglucosyl-1,2 diisoheptadecanoylglycerol <-> 24 CMP + 24 proton + Isoheptadecanoyllipoteichoic acid (n=24), linked, unsubstituted  (cytosol)
   Genes: HMPREF9510_RS11135

26. Isoheptadecanoyl-lipoteichoic acid synthesis n=24 linked glucose substituted
   Isoheptadecanoyllipoteichoic acid (n=24), linked, unsubstituted + 24 UDPglucose <-> 24 proton + Isoheptadecanoyllipoteichoic acid (n=24), linked, glucose substituted + 24 UDP  (cytosol)

27. Isoheptadecanoyl-lipoteichoic acid synthesis n=24 unlinked D-alanine substituted
   24 D-alanine + 24 ATP + Isoheptadecanoyllipoteichoic acid (n=24), linked, unsubstituted -> 24 AMP + 24 Water + Isoheptadecanoyllipoteichoic acid (n=24), linked, D-alanine substituted + 24 Diphosphate  (cytosol)
   Genes: HMPREF9510_RS07745

28. isoheptadecanoyl-lipoteichoic acid synthesis (n=24), linked, N-acetylglucosamine substituted, EC 2.7.8.-
   Isoheptadecanoyllipoteichoic acid (n=24), linked, unsubstituted + 24 UDP-N-acetyl-alpha-D-glucosamine(2-) <-> 24 proton + Isoheptadecanoyllipoteichoic acid (n=24), linked, N-acetyl-D-glucosamine + 24 UDP  (cytosol)
   Genes: HMPREF9510_RS14185

29. phosphoglucosamine mutase, EC 5.4.2.10
   D-Glucosamine 1-phosphate <-> D-Glucosamine 6-phosphate  (cytosol)
   Genes: 749507.3.1014_3.peg or 749507.3.1519_3.peg or 749507.3.609_3.peg

30. Stearoyl-glycerol-3-phosphate O-acyltransferase
   Glycerol 3-phosphate + Stearoyl-CoA (n-C18:0CoA) -> 1-octadecanoyl-sn-glycerol 3-phosphate + Coenzyme A  (cytosol)
   Genes: WP_002360243.1 or (HMPREF9510_RS17360 and HMPREF9510_RS04820)

31. Stearoyl-UDP-glucosyltransferase monoglucosyl
   1,2-Diacyl-sn-glycerol (dioctadecanoyl, n-C18:0) + UDPglucose -> proton + Monoglucosyl-1,2 distearoylglycerol + UDP  (cytosol)

32. Stearoyl-UDP-glucosyltransferase diglucosyl
   Monoglucosyl-1,2 distearoylglycerol + UDPglucose -> Diglucosyl-1,2 distearoylglycerol + proton + UDP  (cytosol)

33. stearoyl-lipoteichoic acid synthesis (n=24), linked, unsubstituted, EC 2.7.8.12
   24 CDPglycerol + Diglucosyl-1,2 distearoylglycerol <-> 24 CMP + 24 proton + Stearoyllipoteichoic acid (n=24), linked, unsubstituted  (cytosol)
   Genes: HMPREF9510_RS11135

34. Stearoyl-lipoteichoic acsd synthesis n=24 linked glucose substituted
   Stearoyllipoteichoic acid (n=24), linked, unsubstituted + 24 UDPglucose <-> 24 proton + Stearoyllipoteichoic acid (n=24), linked, glucose substituted + 24 UDP  (cytosol)

35. Stearoyl-lipoteichoic acid synthesis n=24 unlinked D-alanine substituted
   24 D-alanine + 24 ATP + Stearoyllipoteichoic acid (n=24), linked, unsubstituted -> 24 AMP + 24 Water + 24 Diphosphate + Stearoyllipoteichoic acid (n=24), linked, D-alanine substituted  (cytosol)
   Genes: HMPREF9510_RS07745

36. stearoyl-lipoteichoic acid synthesis (n=24), linked, N-acetylglucosamine substituted, EC 2.7.8.-
   Stearoyllipoteichoic acid (n=24), linked, unsubstituted + 24 UDP-N-acetyl-alpha-D-glucosamine(2-) <-> 24 proton + Stearoyllipoteichoic acid (n=24), linked, N-acetyl-D-glucosamine + 24 UDP  (cytosol)
   Genes: HMPREF9510_RS14185

37. Tetradecanoyl-CoA(myristoyl)-glycerol-3-phosphate O-acyltransferase
   Glycerol 3-phosphate + Tetradecanoyl-CoA (n-C14:0CoA) <-> 1-tetradecanoyl-sn-glycerol 3-phosphate + Coenzyme A  (cytosol)
   Genes: WP_002360243.1 or (HMPREF9510_RS04820 and HMPREF9510_RS17360)

38. DTDP-4-Dehydrorhamnose 3, 5-Epimerase, EC 5.1.3.13
   dTDP-4-dehydro-6-deoxy-alpha-D-glucose(2-) -> dTDP-4-dehydro-6-deoxy-L-mannose(2-)  (cytosol)
   Genes: HMPREF9510_RS14160 or WP_002356893.1

39. myristoyl-lipoteichoic acid synthesis (n=24), linked, unsubstituted, EC 2.7.8.12
   24 CDPglycerol + Diglucosyl-1,2 dimyristoylglycerol <-> 24 CMP + 24 proton + Myristoyllipoteichoic acid (n=24), linked, unsubstituted  (cytosol)
   Genes: HMPREF9510_RS11135

40. Myristoyl-lipoteichoic acid synthesis n=24 unlinked D-alanine substituted
   24 D-alanine + 24 ATP + Myristoyllipoteichoic acid (n=24), linked, unsubstituted -> 24 AMP + 24 Water + Myristoyllipoteichoic acid (n=24), linked, D-alanine substituted + 24 Diphosphate  (cytosol)
   Genes: HMPREF9510_RS07745

41. myristoyl-lipoteichoic acid synthesis (n=24), linked, N-acetylglucosamine substituted, EC 2.7.8.-
   Myristoyllipoteichoic acid (n=24), linked, unsubstituted + 24 UDP-N-acetyl-alpha-D-glucosamine(2-) <-> 24 proton + Myristoyllipoteichoic acid (n=24), linked, N-acetyl-D-glucosamine + 24 UDP  (cytosol)
   Genes: HMPREF9510_RS14185

42. palmitoyl-lipoteichoic acid synthesis (n=24), linked, unsubstituted, EC 2.7.8.12
   24 CDPglycerol + Diglucosyl-1,2 dipalmitoylglycerol <-> 24 CMP + 24 proton + Palmitoyllipoteichoic acid (n=24), linked, unsubstituted  (cytosol)
   Genes: HMPREF9510_RS11135

43. Palmitoyl-lipoteichoic acid synthesis n=24 unlinked D-alanine substituted
   24 D-alanine + 24 ATP + Palmitoyllipoteichoic acid (n=24), linked, unsubstituted -> 24 AMP + 24 Water + Palmitoyllipoteichoic acid (n=24), linked, D-alanine substituted + 24 Diphosphate  (cytosol)
   Genes: HMPREF9510_RS07745

44. palmitoyl-lipoteichoic acid synthesis (n=24), linked, N-acetylglucosamine substituted, EC 2.7.8.-
   Palmitoyllipoteichoic acid (n=24), linked, unsubstituted + 24 UDP-N-acetyl-alpha-D-glucosamine(2-) <-> 24 proton + Palmitoyllipoteichoic acid (n=24), linked, N-acetyl-D-glucosamine + 24 UDP  (cytosol)
   Genes: HMPREF9510_RS14185

45. anteisopentadecanoyl-lipoteichoic acid synthesis (n=24), linked, unsubstituted, EC 2.7.8.12
   24 CDPglycerol + Diglucosyl-1,2 dianteisopentadecanoylglycerol <-> Anteisopentadecanoyllipoteichoic acid (n=24), linked, unsubstituted + 24 CMP + 24 proton  (cytosol)
   Genes: HMPREF9510_RS11135

46. Anteisopentadecanoyl-lipoteichoic acid synthesis n=24 unlinked D-alanine substituted
   Anteisopentadecanoyllipoteichoic acid (n=24), linked, unsubstituted + 24 D-alanine + 24 ATP -> Anteisopentadecanoyllipoteichoic acid (n=24), linked, D-alanine substituted + 24 AMP + 24 Water + 24 Diphosphate  (cytosol)
   Genes: HMPREF9510_RS07745

47. anteisopentadecanoyl-lipoteichoic acid synthesis (n=24), linked, N-acetylglucosamine substituted, EC 2.7.8.-
   Anteisopentadecanoyllipoteichoic acid (n=24), linked, unsubstituted + 24 UDP-N-acetyl-alpha-D-glucosamine(2-) <-> Anteisopentadecanoyllipoteichoic acid (n=24), linked, N-acetyl-D-glucosamine + 24 proton + 24 UDP  (cytosol)
   Genes: HMPREF9510_RS14185

48. anteisoheptadecanoyl-lipoteichoic acid synthesis (n=24), linked, unsubstituted, EC 2.7.8.12
   24 CDPglycerol + Diglucosyl-1,2 dianteisoheptadecanoylglycerol <-> Anteisoheptadecanoyllipoteichoic acid (n=24), linked, unsubstituted + 24 CMP + 24 proton  (cytosol)
   Genes: HMPREF9510_RS11135

49. Anteisoheptadecanoyl-lipoteichoic acid synthesis n=24 linked glucose substituted
   Anteisoheptadecanoyllipoteichoic acid (n=24), linked, unsubstituted + 24 UDPglucose <-> Anteisoheptadecanoyllipoteichoic acid (n=24), linked, glucose substituted + 24 proton + 24 UDP  (cytosol)

50. Anteisoheptadecanoyl-lipoteichoic acid synthesis n=24 unlinked D-alanine substituted
   Anteisoheptadecanoyllipoteichoic acid (n=24), linked, unsubstituted + 24 D-alanine + 24 ATP -> Anteisoheptadecanoyllipoteichoic acid (n=24), linked, D-alanine substituted + 24 AMP + 24 Water + 24 Diphosphate  (cytosol)
   Genes: HMPREF9510_RS07745

51. anteisoheptadecanoyl-lipoteichoic acid synthesis (n=24), linked, N-acetylglucosamine substituted, EC 2.7.8.-
   Anteisoheptadecanoyllipoteichoic acid (n=24), linked, unsubstituted + 24 UDP-N-acetyl-alpha-D-glucosamine(2-) <-> Anteisoheptadecanoyllipoteichoic acid (n=24), linked, N-acetyl-D-glucosamine + 24 proton + 24 UDP  (cytosol)
   Genes: HMPREF9510_RS14185

52. isotetradecanoyl-lipoteichoic acid synthesis (n=24), linked, unsubstituted, EC 2.7.8.12
   24 CDPglycerol + Diglucosyl-1,2 diisotetradecanoylglycerol <-> 24 CMP + 24 proton + Isotetradecanoyllipoteichoic acid (n=24), linked, unsubstituted  (cytosol)
   Genes: HMPREF9510_RS11135

53. Isotetradecanoyl-lipoteichoic acid synthesis n=24 unlinked D-alanine substituted
   24 D-alanine + 24 ATP + Isotetradecanoyllipoteichoic acid (n=24), linked, unsubstituted -> 24 AMP + 24 Water + Isotetradecanoyllipoteichoic acid (n=24), linked, D-alanine substituted + 24 Diphosphate  (cytosol)
   Genes: HMPREF9510_RS07745

54. isotetradecanoyl-lipoteichoic acid synthesis (n=24), linked, N-acetylglucosamine substituted, EC 2.7.8.-
   Isotetradecanoyllipoteichoic acid (n=24), linked, unsubstituted + 24 UDP-N-acetyl-alpha-D-glucosamine(2-) <-> 24 proton + Isotetradecanoyllipoteichoic acid (n=24), linked, N-acetyl-D-glucosamine + 24 UDP  (cytosol)
   Genes: HMPREF9510_RS14185

55. isopentadecanoyl-lipoteichoic acid synthesis (n=24), linked, unsubstituted, EC 2.7.8.12
   24 CDPglycerol + Diglucosyl-1,2 diisopentadecanoylglycerol <-> 24 CMP + 24 proton + Isopentadecanoyllipoteichoic acid (n=24), linked, unsubstituted  (cytosol)
   Genes: HMPREF9510_RS11135

56. Isopentadecanoyl-lipoteichoic acid synthesis n=24 unlinked D-alanine substituted
   24 D-alanine + 24 ATP + Isopentadecanoyllipoteichoic acid (n=24), linked, unsubstituted -> 24 AMP + 24 Water + Isopentadecanoyllipoteichoic acid (n=24), linked, D-alanine substituted + 24 Diphosphate  (cytosol)
   Genes: HMPREF9510_RS07745

57. isopentadecanoyl-lipoteichoic acid synthesis (n=24), linked, N-acetylglucosamine substituted, EC 2.7.8.-
   Isopentadecanoyllipoteichoic acid (n=24), linked, unsubstituted + 24 UDP-N-acetyl-alpha-D-glucosamine(2-) <-> 24 proton + Isopentadecanoyllipoteichoic acid (n=24), linked, N-acetyl-D-glucosamine + 24 UDP  (cytosol)
   Genes: HMPREF9510_RS14185

58. isohexadecanoyl-lipoteichoic acid synthesis (n=24), linked, unsubstituted, EC 2.7.8.12
   24 CDPglycerol + Diglucosyl-1,2 diisohexadecanoylglycerol <-> 24 CMP + 24 proton + Isohexadecanoyllipoteichoic acid (n=24), linked, unsubstituted  (cytosol)
   Genes: HMPREF9510_RS11135

59. Isohexadecanoyl-lipoteichoic acid synthesis n=24 unlinked D-alanine substituted
   24 D-alanine + 24 ATP + Isohexadecanoyllipoteichoic acid (n=24), linked, unsubstituted -> 24 AMP + 24 Water + Isohexadecanoyllipoteichoic acid (n=24), linked, D-alanine substituted + 24 Diphosphate  (cytosol)
   Genes: HMPREF9510_RS07745

60. isohexadecanoyl-lipoteichoic acid synthesis (n=24), linked, N-acetylglucosamine substituted, EC 2.7.8.-
   Isohexadecanoyllipoteichoic acid (n=24), linked, unsubstituted + 24 UDP-N-acetyl-alpha-D-glucosamine(2-) <-> 24 proton + Isohexadecanoyllipoteichoic acid (n=24), linked, N-acetyl-D-glucosamine + 24 UDP  (cytosol)
   Genes: HMPREF9510_RS14185

61. UDP-N-acetylenolpyruvoylglucosamine reductase, EC 1.1.1.158
   proton + Nicotinamide adenine dinucleotide phosphate - reduced + UDP-N-acetyl-3-O-(1-carboxyvinyl)-D-glucosamine -> Nicotinamide adenine dinucleotide phosphate + UDP-N-acetylmuramate  (cytosol)
   Genes: WP_002356404.1 or HMPREF9510_RS07685

62. UDP-N-acetylmuramoyl-L-alanine synthetase, EC 6.3.2.8
   L-alanine + ATP + UDP-N-acetylmuramate -> ADP + proton + hydrogenphosphate + UDP-N-acetylmuramoyl-L-alanine  (cytosol)
   Genes: HMPREF9510_RS11800

63. UDP-N-acetylmuramoyl-L-alanyl-D-glutamate synthetase, EC 6.3.2.9
   ATP + D-Glutamate + UDP-N-acetylmuramoyl-L-alanine -> ADP + proton + hydrogenphosphate + UDP-N-acetylmuramoyl-L-alanyl-D-glutamate  (cytosol)
   Genes: HMPREF9510_RS12345 or WP_002358885.1

64. UDP-N-acetylmuramoyl-L-alanyl-D-glutamyl-meso-2,6-diaminopimelate synthetase, EC 6.3.2.13
   meso-2,6-Diaminoheptanedioate + ATP + UDP-N-acetylmuramoyl-L-alanyl-D-glutamate -> ADP + proton + hydrogenphosphate + UDP-N-acetylmuramoyl-L-alanyl-D-gamma-glutamyl-meso-2,6-diaminopimelate  (cytosol)
   Genes: WP_002355117.1

65. UDP-N-acetylmuramoyl-L-alanyl-D-glutamyl-meso-2,6-diaminopimeloyl-D-alanyl-D-alanine synthetase, EC 6.3.2.15
   D-Alanyl-D-alanine + ATP + UDP-N-acetylmuramoyl-L-alanyl-D-gamma-glutamyl-meso-2,6-diaminopimelate -> ADP + proton + hydrogenphosphate + UDP-N-acetylmuramoyl-L-alanyl-D-glutamyl-meso-2,6-diaminopimeloyl-D-alanyl-D-alanine  (cytosol)

66. Undecaprenyl diphosphate synthase, EC 2.5.1.31
   Farnesyl diphosphate + 8 Isopentenyl diphosphate -> 8 Diphosphate + Undecaprenyl diphosphate  (cytosol)
   Genes: HMPREF9510_RS06775

Genes: HMPREF9510_RS14185, WP_002407480.1, WP_002407558.1, HMPREF9510_RS12920, HMPREF9510_RS07760, HMPREF9510_RS07755, HMPREF9510_RS07745, HMPREF9510_RS07750, WP_002356389.1, HMPREF9510_RS12350, WP_002355894.1, HMPREF9510_RS11135, HMPREF9510_RS04765, WP_002363986.1, HMPREF9510_RS04760, HMPREF9510_RS06195, WP_002356808.1, 749507.3.1916_5_4.peg, HMPREF9510_RS11175, WP_002360243.1, HMPREF9510_RS17360, HMPREF9510_RS04820, HMPREF9510_RS16020, HMPREF9510_RS08555, HMPREF9510_RS05445, 749507.3.1014_3.peg, 749507.3.1519_3.peg, 749507.3.609_3.peg, HMPREF9510_RS14160, WP_002356893.1, HMPREF9510_RS14120, HMPREF9510_RS14125, WP_002355117.1, HMPREF9510_RS12340, WP_010819882.1, HMPREF9510_RS12345, WP_002358885.1, HMPREF9510_RS11800, WP_002356404.1, HMPREF9510_RS07685, WP_002356708.1, HMPREF9510_RS06570, HMPREF9510_RS06775